Gut microbiome atlas model msp_0205: Sphingolipid metabolism
Organism: Firmicutes bacterium CAG:124 (metagenomic species pangenome msp_0205)
8 reactions.
The model file names no subsystems; reactions are grouped by the subsystem or pathway that their identifiers have in BiGG, VMH, KEGG or MetaCyc, so a group may be only a fragment of its pathway.

- H2O + Sphingomyelin => Ceramide + Phosphocholine in the cytosol. Sphingomyelin cholinephosphohydrolase (EC 3.1.4.12), no gene assigned.
- H2O + LacCer => beta D-Galactose + Glucocerebroside in the cytosol. beta-D-Galactosyl-1,4-beta-D-glucosylceramide galactohydrolase (EC 3.2.1.23), no gene assigned.
- H2O + Glucocerebroside => D-Glucose + Ceramide in the cytosol. D-Glucosyl-N-acylsphingosine glucohydrolase (EC 3.2.1.45), no gene assigned.
- H2O + GM4 => Neu5Ac + Cerebroside in the cytosol. Acylneuraminyl hydrolase (EC 3.2.1.18), no gene assigned.
- H2O + Dihydroceramide => Carboxylic acid + Sphinganine in the cytosol. N-acylsphingosine amidohydrolase (EC 3.5.1.23), no gene assigned.
- H2O + Ceramide II => Carboxylic acid + Phytosphingosine in the cytosol. Phytoceramide amidohydrolase (EC 3.5.1.23), no gene assigned.
- H2O + LacCer => Galactose + Glucocerebroside in the cytosol. beta-D-Galactosyl-1,4-beta-D-glucosylceramide galactohydrolase (EC 3.2.1.23), no gene assigned.
- H2O + Digalactosylceramide => Galactose + Cerebroside in the cytosol. Digalactosylceramide galactohydrolase (EC 3.2.1.22), no gene assigned.